One subsystem of AGORA2 Enterococcus faecium D344SRF, a genome-scale metabolic model of Enterococcus faecium D344SRF, version 2.01: 27 reactions and 49 genes.

reaction | equation | compartment | EC | gene rule | PMID
ATP:erythritol 4-phosphotransferase | ATP + Erythritol <-> ADP + D-Erythritol 4-phosphate | cytosol | - | EDAG_RS11620 or WP_002317520.1 | -
Fucokinase | ATP + L-fucose -> ADP + L-Fucose 1-phosphate + proton | cytosol | 2.7.1.52 | pfkB or EDAG_RS19275 or EDAG_RS12575 | -
mannitol-1-phosphate 5-dehydrogenase | D-Mannitol 1-phosphate + Nicotinamide adenine dinucleotide <-> D-Fructose 6-phosphate + proton + Nicotinamide adenine dinucleotide - reduced | cytosol | 1.1.1.17 | (WP_002302138.1 or EDAG_RS11405) or (EDAG_RS11405 or WP_002302138.1) | -
ADP:D-fructose-6-phosphate 1-phosphotransferase | ADP + D-Fructose 6-phosphate <-> AMP + D-Fructose 1,6-bisphosphate + proton | cytosol | - | rbsK or EDAG_RS15425 | -
ITP:D-fructose-6-phosphate 1-phosphotransferase | D-Fructose 6-phosphate + ITP(3-) <-> D-Fructose 1,6-bisphosphate + proton + IDP(3-) | cytosol | - | EDAG_RS09695 or EDAG_RS15365 or E6A31_RS02690 or EDAG_RS11820 | -
D-Fructose-6-phosphate D-erythrose-4-phosphate-lyase | D-Fructose 6-phosphate + hydrogenphosphate -> Acetyl phosphate + D-Erythrose 4-phosphate + Water | cytosol | 4.1.2.22 | EDAG_RS16520 | -
Mannose-6-Phosphate Isomerase | D-Mannose 6-phosphate <-> D-Fructose 6-phosphate | cytosol | 5.3.1.8 | WP_002318153.1 or EDAG_RS17530 or EDAG_RS11365 or WP_002287262.1 | -
UTP:D-Fructose-6-Phosphate 1-Phosphotransferase | D-Fructose 6-phosphate + UTP -> D-Fructose 1,6-bisphosphate + proton + UDP | cytosol | - | EDAG_RS09695 or EDAG_RS15365 or EDAG_RS11820 or E6A31_RS02690 | -
mannose-1-phosphate guanylyltransferase | GTP + proton + D-Mannose 1-phosphate -> GDP-alpha-D-mannose(2-) + Diphosphate | cytosol | 2.7.7.13 | WP_002305664.1 or WP_002305664.1 | -
GDP-D-Mannose Dehydratase | GDP-alpha-D-mannose(2-) -> GDP-4-dehydro-6-deoxy-alpha-D-mannose(2-) + Water | cytosol | 4.2.1.47 | WP_002305661.1 or EDAG_RS17550 | -
GDP-L-Fucose Synthase | GDP-4-dehydro-6-deoxy-alpha-D-mannose(2-) + proton + Nicotinamide adenine dinucleotide phosphate - reduced -> GDP-L-fucose(2-) + Nicotinamide adenine dinucleotide phosphate | cytosol | 1.1.1.271 | EDAG_RS17540 | -
Mannose-1-Phosphate Guanylyltransferase (GDP) | GDP + proton + D-Mannose 1-phosphate -> GDP-alpha-D-mannose(2-) + hydrogenphosphate | cytosol | 2.7.7.22 | EDAG_RS17535 or EDAG_RS17535 | -
Alpha-galactosidase (EC 3.2.1.22) | Water + mannotriose (beta-1,4) <-> D-Galactose + Melibiose | cytosol | 3.2.1.22 | (E6A31_RS07485 or EDAG_RS12640) or (WP_002296810.1 or WP_002296814.1) | -
Melibiitol galactohydrolase | Water + Melibiitol <-> D-Galactose + D-glucitol | cytosol | - | WP_002296814.1 or WP_002296810.1 | -
mannitol:NAD+ 1-oxidoreductase | D-Mannitol + Nicotinamide adenine dinucleotide <-> proton + D-Mannose + Nicotinamide adenine dinucleotide - reduced | cytosol | - | E6A31_RS12025 | -
Hexokinase (D-Mannose:ATP) | ATP + D-Mannose -> ADP + proton + D-Mannose 6-phosphate | cytosol | 2.7.1.1, 2.7.1.7 | - | -
Phosphomannomutase | D-Mannose 1-phosphate <-> D-Mannose 6-phosphate | cytosol | 5.4.2.8 | WP_002286679.1 or EDAG_RS17525 or EDAG_RS18855 | -
L-rhamnose isomerase | L-Rhamnose <-> L-Rhamnulose | cytosol | 5.3.1.14 | (WP_002298314.1 or EDAG_RS09630) or (EDAG_RS09630 or WP_002298314.1) | -
rhamnulokinase | ATP + L-Rhamnulose -> ADP + proton + L-Rhamnulose 1-phosphate | cytosol | 2.7.1.5 | EDAG_RS09625 or WP_002298315.1 | -
Rhamnulose-1-phosphate aldolase | L-Rhamnulose 1-phosphate <-> Dihydroxyacetone phosphate + (S)-lactaldehyde | cytosol | 4.1.2.19 | (WP_002288248.1 or EDAG_RS09635) or EDAG_RS16520 | -
D-Fructose 1-Phosphate D-Glyceraldehyde-3-Phosphate-Lyase | D-Fructose 1-phosphate <-> Dihydroxyacetone phosphate + D-Glyceraldehyde | cytosol | 4.1.2.13 | EDAG_RS11525 or EDAG_RS15805 | -
Triokinase | ATP + D-Glyceraldehyde -> ADP + Glyceraldehyde 3-phosphate + proton | cytosol | 2.7.1.28 | WP_002318025.1 or EDAG_RS20195 or EDAG_RS14775 | -
salicylaldehyde:NAD+ oxidoreductase | Water + Nicotinamide adenine dinucleotide + Salicylaldehyde <-> 2 proton + Nicotinamide adenine dinucleotide - reduced + Salicylic acid, o-Hydroxybenzoic acid | cytosol | - | E6A31_RS02070 or EDAG_RS14915 | -
xylose isomerase | D-glucose <-> D-Fructose | cytosol | 5.3.1.5 | (EDAG_RS19040 or WP_002299156.1) or (EDAG_RS14040 or E6A31_RS08105) | -
Hexokinase (D-Fructose:ATP) | ATP + D-Fructose -> ADP + D-Fructose 6-phosphate + proton | cytosol | 2.7.1.1, 2.7.1.4 | - | -
Ketohexokinase | ATP + D-Fructose -> ADP + D-Fructose 1-phosphate + proton | cytosol | 2.7.1.3 | EDAG_RS10220 | -
UTP:D-Tagatose 6-phosphate 1-phosphotransferase | D-Tagatose 6-phosphate + UTP <-> proton + D-Tagatose 1,6-biphosphate + UDP | cytosol | - | EDAG_RS11820 or E6A31_RS02690 or EDAG_RS09695 or EDAG_RS15365 | -

Subsystem: Fructose and mannose metabolism